One subsystem of KBase model GCF_001042635.1, a genome-scale metabolic model of Bifidobacterium scardovii JCM 12489 = DSM 13734: 4 reactions and 4 genes.
The model file names no subsystems; reactions are grouped by the subsystem or pathway that their identifiers have in BiGG, VMH, KEGG or MetaCyc, so a group may be only a fragment of its pathway.

reaction | equation | compartment | EC | gene rule | PMID
propanoyl-CoA:formate C-propanoyltransferase | CoA + 2-Oxobutyrate <-> Formate + Propionyl-CoA | cytosol | 2.3.1.-, 2.3.1.54 | pflB [BBSC_RS08175] | -
propanoyl-CoA:phosphate propanoyltransferase | Phosphate + Propionyl-CoA <-> CoA + Propionyl phosphate | cytosol | 2.3.1.-, 2.3.1.222, 2.3.1.8 | pta [BBSC_RS05690] | -
ATP:propanoate phosphotransferase | ATP + Propionate <-> ADP + Propionyl phosphate | cytosol | 2.7.2.1, 2.7.2.15 | BBSC_RS05670 | -
Propane-1,2-diol:NAD+ oxidoreductase | NAD + 1,2-Propanediol <-> NADH + H+ + L-Lactaldehyde | cytosol | 1.1.1.77 | fucO [BBSC_RS03010] | -

Subsystem: Propanoate metabolism